One subsystem of Path2Models BMID000000142832, a genome-scale metabolic model of Cyanobacterium aponinum (strain PCC 10605): 19 reactions and 16 genes.
The model assigns no subsystems; reactions are grouped by the KEGG pathway of their KEGG reaction, so a group may be only a fragment of its pathway. Arrows are two-way because the pipeline did not curate directions.

1. chorismate:L-glutamine aminotransferase, EC 2.6.1.85
   chorismate(2-) + L-glutamine zwitterion ⇌ 4-amino-4-deoxychorismate(1-) + L-glutamate  (intracellular)
   Genes: Cyan10605_1268
   KEGG R01716

2. 4-amino-4-deoxychorismate pyruvate-lyase, EC 4.1.3.38
   H(+) + pyruvate + 4-aminobenzoate ⇌ 4-amino-4-deoxychorismate(1-)  (intracellular)
   Genes: Cyan10605_3294
   KEGG R05553

3. Tetrahydrofolyl-[Glu](n):L-glutamate gamma-ligase (ADP-forming), EC 6.3.2.17
   Tetrahydrofolyl-[Glu](n) + ATP + L-glutamate ⇌ Tetrahydrofolyl-[Glu](n) + ADP + phosphate  (intracellular)
   Genes: Cyan10605_1323
   KEGG R04241

4. Tetrahydrofolate:L-glutamate gamma-ligase (ADP-forming), EC 6.3.2.17
   ATP + (6S)-5,6,7,8-tetrahydrofolate + L-glutamate ⇌ a tetrahydrofolate-glutamate + ADP + phosphate  (intracellular)
   Genes: Cyan10605_1323
   KEGG R00942

5. 7,8-dihydropteroate:L-glutamate ligase (ADP-forming), EC 6.3.2.12, 6.3.2.17
   H(+) + dihydrofolate(2-) + ADP + phosphate ⇌ ATP + L-glutamate + 7,8-dihydropteroate  (intracellular)
   Genes: Cyan10605_1323
   KEGG R02237

6. 2-amino-4-hydroxy-6-hydroxymethyl-7,8-dihydropteridine-diphosphate:4-aminobenzoate 2-amino-4-hydroxydihydropteridine-6-methenyltransferase, EC 2.5.1.15
   2-Amino-4-hydroxy-6-hydroxymethyl-7,8-dihydropteridine diphosphate + 4-aminobenzoate ⇌ diphosphate(3-) + 7,8-dihydropteroate  (intracellular)
   Genes: Cyan10605_0110
   KEGG R03067

7. 2-amino-4-hydroxy-6-hydroxymethyl-7,8-dihydropteridine:4-aminobenzoate 2-amino-4-hydroxydihydropteridine-6-methenyltransferase, EC 2.5.1.15
   H2O + 7,8-dihydropteroate ⇌ 4-aminobenzoate + 2-amino-6-(hydroxymethyl)-7,8-dihydropteridin-4-ol  (intracellular)
   Genes: Cyan10605_0110
   KEGG R03066

8. ATP:2-amino-4-hydroxy-6-hydroxymethyl-7,8-dihydropteridine 6'-pyrophosphotransferase, EC 2.7.6.3
   H(+) + 2-Amino-4-hydroxy-6-hydroxymethyl-7,8-dihydropteridine diphosphate + AMP ⇌ ATP + 2-amino-6-(hydroxymethyl)-7,8-dihydropteridin-4-ol  (intracellular)
   Genes: Cyan10605_1844
   KEGG R03503

9. 2-amino-4-hydroxy-6-(D-erythro-1,2,3-trihydroxypropyl)-7,8-dihydropteridine glycolaldehyde-lyase, EC 4.1.2.25
   7,8-dihydroneopterin ⇌ glycolaldehyde + 2-amino-6-(hydroxymethyl)-7,8-dihydropteridin-4-ol  (intracellular)
   Genes: Cyan10605_1161
   KEGG R03504

10. GTP 8,9-lyase (cyclic pyranopterin monophosphate-forming), EC 4.1.99.18
   H2O + GTP ⇌ diphosphate(3-) + cyclic pyranopterin monophosphate hydrate  (intracellular)
   Genes: Cyan10605_0043 or Cyan10605_2069
   KEGG R09394

11. R09395
   cyclic pyranopterin monophosphate hydrate + 2 a sulfur acceptor ⇌ Molybdopterin  (intracellular)
   Genes: Cyan10605_1835 or Cyan10605_3171
   KEGG R09395

12. GTP 8,9-hydrolase, EC 3.5.4.16
   H(+) + H2O + GTP ⇌ Formamidopyrimidine nucleoside triphosphate  (intracellular)
   Genes: Cyan10605_0485 or Cyan10605_3336
   KEGG R00428

13. formamidopyrimidine nucleoside triphosphate amidohydrolase, EC 3.5.4.16
   H2O + Formamidopyrimidine nucleoside triphosphate ⇌ 2 H(+) + formate + triaminopyrimidine triphosphate  (intracellular)
   Genes: Cyan10605_0485 or Cyan10605_3336
   KEGG R05046

14. 2,5-Diaminopyrimidine nucleoside triphosphate mutase, EC 3.5.4.16
   H(+) + triaminopyrimidine triphosphate ⇌ 2,5-Diamino-6-(5'-triphosphoryl-3',4'-trihydroxy-2'-oxopentyl)- amino-4-oxopyrimidine  (intracellular)
   Genes: Cyan10605_0485 or Cyan10605_3336
   KEGG R05048

15. 2-Amino-4-hydroxy-6-(erythro-1,2,3-trihydroxypropyl) dihydropteridine triphosphate hydrolase, EC 3.5.4.16
   H(+) + H2O + 7,8-dihydroneopterin 3'-triphosphate(4-) ⇌ 2,5-Diamino-6-(5'-triphosphoryl-3',4'-trihydroxy-2'-oxopentyl)- amino-4-oxopyrimidine  (intracellular)
   Genes: Cyan10605_0485 or Cyan10605_3336
   KEGG R04639

16. 7-carboxy-7-carbaguanine:ammonia ligase (ADP-forming), EC 6.3.4.20
   H(+) + H2O + 7-cyano-7-deazaguanine + ADP + phosphate ⇌ NH4(+) + ATP + 7-carboxy-7-deazaguanine  (intracellular)
   Genes: Cyan10605_3274
   KEGG R09978

17. 7-aminomethyl-7-carbaguanine:NADP+ oxidoreductase, EC 1.7.1.13
   3 H(+) + 7-cyano-7-deazaguanine + 2 NADPH ⇌ 7-ammoniomethyl-7-deazaguanine + 2 NADP(+)  (intracellular)
   Genes: Cyan10605_1483
   KEGG R07605

18. 2-amino-4-hydroxy-6-(erythro-1,2,3-trihydroxypropyl) dihydropteridine triphosphate lyase, EC 4.2.3.12
   H(+) + triphosphate(4-) + 6-pyruvoyl-5,6,7,8-tetrahydropterin ⇌ H(+) + 7,8-dihydroneopterin 3'-triphosphate(4-)  (intracellular)
   Genes: Cyan10605_2523 or Cyan10605_3365
   KEGG R04286

19. 7,8-dihydroneopterin 3'-triphosphate acetaldehyde-lyase (6-carboxy-5,6,7,8-tetrahydropterin and triphosphate-forming), EC 4.1.2.50
   H(+) + H2O + 7,8-dihydroneopterin 3'-triphosphate(4-) ⇌ 2 H(+) + 6-carboxy-5,6,7,8-tetrahydropterin + triphosphate(4-) + acetaldehyde  (intracellular)
   Genes: Cyan10605_2523 or Cyan10605_3365
   KEGG R09959

Subsystem: Folate biosynthesis